Purine synthesis in Lactobacillus acidophilus La 14
Subsystem of AGORA2 Lactobacillus acidophilus La 14, a genome-scale metabolic model of Lactobacillus acidophilus La 14, version 2.01. It holds 11 reactions and 12 genes.
Reactions are grouped by the subsystem they have in other AGORA2 strains.

- N6-(1,2-Dicarboxyethyl)-AMP <=> AMP + Fumarate in the cytoplasm. adenylsuccinate lyase (EC 4.3.2.2), encoded by LA14_RS09320 or purB [WP_011254607.1] or purB [WP_011254607.1] or LA14_RS09320.
- (S)-2-[5-Amino-1-(5-phospho-D-ribosyl)imidazole-4-carboxamido]succinate <=> 5-Amino-1-(5-Phospho-D-ribosyl)imidazole-4-carboxamide + Fumarate in the cytoplasm. adenylosuccinate lyase (EC 4.3.2.2), encoded by LA14_RS09320 or purB [WP_011254607.1] or LA14_RS09320 or purB [WP_011254607.1].
- 10-Formyltetrahydrofolate + 5-Amino-1-(5-Phospho-D-ribosyl)imidazole-4-carboxamide <=> 5-Formamido-1-(5-phospho-D-ribosyl)imidazole-4-carboxamide + 5,6,7,8-Tetrahydrofolate in the cytoplasm. Phosphoribosylaminoimidazolecarboxamide Formyltransferase (EC 2.1.2.3), encoded by 1314884.3.1487_12.peg.
- H2O + IMP <=> 5-Formamido-1-(5-phospho-D-ribosyl)imidazole-4-carboxamide in the cytoplasm. IMP Cyclohydrolase (EC 2.1.2.3, 3.5.4.10), encoded by 1314884.3.1487_12.peg.
- L-glutamine + H2O + 5-Phospho-alpha-D-ribose 1-diphosphate => L-glutamate + Diphosphate + 5-Phospho-beta-D-ribosylamine in the cytoplasm. Glutamine Phosphoribosyldiphosphate Amidotransferase (EC 2.4.2.14), encoded by 1314884.3.1490.peg.
- ATP + Glycine + 5-Phospho-beta-D-ribosylamine => ADP + N1-(5-Phospho-D-ribosyl)glycinamide + H+ + phosphate in the cytoplasm. phosphoribosylglycinamide synthetase (EC 6.3.4.13), encoded by 1314884.3.1486.peg or 1314884.3.1498.peg.
- 10-Formyltetrahydrofolate + N1-(5-Phospho-D-ribosyl)glycinamide => N2-Formyl-N1-(5-phospho-D-ribosyl)glycinamide + H+ + 5,6,7,8-Tetrahydrofolate in the cytoplasm. phosphoribosylglycinamide formyltransferase, irreversible (EC 2.1.2.2), encoded by 1314884.3.1488_3.peg.
- ATP + N2-Formyl-N1-(5-phospho-D-ribosyl)glycinamide + L-glutamine + H2O => ADP + 2-(Formamido)-N1-(5-phospho-D-ribosyl)acetamidine + L-glutamate + H+ + phosphate in the cytoplasm. Phosphoribosylformylglycinamidine Synthase (EC 6.3.5.3), encoded by 1314884.3.1491_5.peg or 1314884.3.1493_7.peg.
- ATP + 2-(Formamido)-N1-(5-phospho-D-ribosyl)acetamidine => ADP + 5-amino-1-(5-phospho-D-ribosyl)imidazole + 2 H+ + phosphate in the cytoplasm. phosphoribosylaminoimidazole synthase (EC 6.3.3.1), encoded by 1314884.3.1489_8.peg.
- 5-amino-1-(5-phospho-D-ribosyl)imidazole + ATP + Bicarbonate => 5-amino-1-(5-phospho-D-ribosyl)imidazole-4-carboxylate + ADP + H+ + phosphate in the cytoplasm. Phosphoribosylaminoimidazole carboxylase (EC 4.1.1.21), encoded by 1314884.3.1495_9.peg.
- 5-amino-1-(5-phospho-D-ribosyl)imidazole-4-carboxylate + L-aspartate + ATP => (S)-2-[5-Amino-1-(5-phospho-D-ribosyl)imidazole-4-carboxamido]succinate + ADP + H+ + phosphate in the cytoplasm. phosphoribosylaminoimidazolesuccinocarboxamide synthase (EC 6.3.2.6), encoded by 1314884.3.1494_10.peg.

Genes: LA14_RS09320, purB, 1314884.3.1487_12.peg, 1314884.3.1495_9.peg, 1314884.3.1488_3.peg, 1314884.3.1490.peg, 1314884.3.1486.peg, 1314884.3.1498.peg, 1314884.3.1489_8.peg, 1314884.3.1494_10.peg, 1314884.3.1491_5.peg, 1314884.3.1493_7.peg